One subsystem of Model Exported from COBRA Toolbox (emilpaulitz/PCM), a genome-scale metabolic model of an organism or community that the file does not name: 4 reactions and 7 genes.

reaction | equation | compartment | EC | gene rule | PMID
protoporphyrinogen-IX:oxygen oxidoreductase | 3 O2, oxygen + Protoporphyrinogen_IX -> 3 Hydrogen peroxide + Protoporphyrin | chloroplast | 1.3.3.4 | ATCol_0_4G16500 | -
protoheme ferro-lyase (protoporphyrin-forming) | Protoporphyrin + Fe2+ <-> 2 H+, proton + Heme | chloroplast | 4.98.1.1 | At2g30390 or At5g26030 | -
uroporphyrinogen III decarboxylase d0 | 4 H+, proton + Uroporphyrinogen_III -> 4 CO2, carbon dioxide + Coproporphyrinogen_III | chloroplast | 4.1.1.37 | ATCol_0_2G44900 or ATCol_0_3G23460 | -
coproporphyrinogen III oxidase d0 | O2, oxygen + 2 H+, proton + Coproporphyrinogen_III -> 2 H2O, water + 2 CO2, carbon dioxide + Protoporphyrinogen_IX | chloroplast | 1.3.3.3 | ATCol_0_1G12320 or ATCol_0_4G18080 | -

Genes: ATCol_0_4G16500, ATCol_0_2G44900, ATCol_0_3G23460, ATCol_0_1G12320, ATCol_0_4G18080, At2g30390, At5g26030

Subsystem: MetaCyc:heme b biosynthesis I (aerobic)